One subsystem of Pseudomonas aeruginosa PAO1 SEED model (binfalse/BiVeS-SBML), a genome-scale metabolic model of Pseudomonas aeruginosa PAO1: 11 reactions and 16 genes.

1. (S)-3-Hydroxy-3-methylglutaryl-CoA hydro-lyase, EC 4.2.1.18
   HMG-CoA ⇌ H2O + 3-Methylglutaconyl-CoA  (cytosol)
   Genes: peg.2013

2. 3-Methylcrotonoyl-CoA:carbon-dioxide ligase (ADP-forming), EC 6.4.1.4
   ATP + H2CO3 + Dimethylacryloyl-CoA ⇌ ADP + Phosphate + H+ + 3-Methylglutaconyl-CoA  (cytosol)
   Genes: peg.2014

3. L-Leucine:2-oxoglutarate aminotransferase, EC 2.6.1.6
   2-Oxoglutarate + L-Leucine ⇌ L-Glutamate + 4MOP  (cytosol)
   Genes: peg.5010

4. L-leucine:NAD+ oxidoreductase(deaminating), EC 1.4.1.9
   H2O + NAD + L-Leucine ⇌ NADH + NH3 + H+ + 4MOP  (cytosol)
   Genes: peg.3418

5. rxn07432, EC 1.2.4.4
   TPP + H+ + 4MOP → CO2 + 3-Methyl-1-hydroxybutyl-TPP  (cytosol)
   Genes: (peg.2247 and peg.2248) or (peg.3416 and peg.3417)

6. rxn07433, EC 1.2.4.4
   Enzyme N6-(lipoyl)lysine + 3-Methyl-1-hydroxybutyl-TPP ⇌ TPP + S-(3-Methylbutanoyl)-dihydrolipoamide-E  (cytosol)
   Genes: (peg.2247 and peg.2248) or (peg.3416 and peg.3417)

7. 3-methylbutanoyl-CoA:enzyme N6-(dihydrolipoyl)lysine, EC 2.3.1.168
   Enzyme N6-(dihydrolipoyl)lysine + Isovaleryl-CoA ⇌ CoA + S-(3-Methylbutanoyl)-dihydrolipoamide-E  (cytosol)
   Genes: (peg.2249) or (peg.3415)

8. 3-Methylbutanoyl-CoA:(acceptor) 2,3-oxidoreductase, EC 1.3.99.3
   FAD + Isovaleryl-CoA ⇌ FADH2 + Dimethylacryloyl-CoA  (cytosol)
   Genes: peg.2015

9. (S)-3-Hydroxy-3-methylglutaryl-CoA acetoacetate-lyase, EC 4.1.3.4
   HMG-CoA ⇌ Acetyl-CoA + Acetoacetate  (cytosol)
   Genes: peg.2011

10. Succinyl-CoA:3-oxo-acid CoA-transferase, EC 2.8.3.5
   Succinyl-CoA + Acetoacetate ⇌ Succinate + Acetoacetyl-CoA  (cytosol)
   Genes: peg.1999 and peg.2000

11. Acetoacetate:CoA ligase (AMP-forming), EC 6.2.1.16
   ATP + CoA + H+ + Acetoacetate → PPi + AMP + Acetoacetyl-CoA  (cytosol)
   Genes: (peg.1997) or (peg.2557)

Subsystem: Leucine Degradation and HMG-CoA Metabolism